AGORA2 Staphylococcus aureus M1062: Pentose and glucuronate interconversions
Organism: Staphylococcus aureus M1062
3 reactions and 3 genes.

- L-arabinitol + NADP+ ⇌ L-arabinose + H+ + NADPH in the cytosol. L-arabinitol:NADP oxidoreductase (EC 1.1.1.21), encoded by WUY_RS12290 or WUY_RS07185. MetaNetX MNXR757.
- L-Ribulose 5-phosphate ⇌ L-Xylulose 5-phosphate in the cytosol. L-ribulose-5-phosphate 3-epimerase (EC 5.1.3.22, 5.-.-.-), encoded by 1169262.3.1098_38.peg. MetaNetX MNXR5347.
- H2O + 2 NAD+ + UDPglucose ⇌ 3 H+ + 2 NADH + UDP-D-glucuronate in the cytosol. UDPglucoseNAD+ oxidoreductase (EC 1.1.1.22), no gene assigned. MetaNetX MNXR70030.

Genes: WUY_RS12290, WUY_RS07185, 1169262.3.1098_38.peg